AGORA2 Escherichia coli O104 H4 str 11 03943: Glutamate metabolism
Organism: Escherichia coli O104 H4 str 11 03943
13 reactions and 23 genes.

reaction | equation | compartment | EC | gene rule | PMID
D-Glutamate hydro-lyase (cyclizing) | D-Glutamate <=> 5-Oxo-D-proline + H2O | cytosol | - | BAE63_RS27175 | -
glutamate racemase | D-Glutamate <=> L-glutamate | cytosol | 5.1.1.3 | 1240777.3.1813.peg | -
4-aminobutyrate transaminase | 4-Aminobutanoate + 2-Oxoglutarate <=> L-glutamate + Succinic semialdehyde | cytosol | 2.6.1.19 | BAE63_RS09975 or BAE63_RS27375 | -
L-Alanine Transaminase | 2-Oxoglutarate + L-alanine <=> L-glutamate + Pyruvate | cytosol | 2.6.1.2 | 1240777.3.5073.peg | -
ATP:L-glutamate 1-phosphotransferase | ATP + L-glutamate + H+ <=> ADP + L-Glutamyl 1-phosphate | cytosol | - | BAE63_RS02515 or WP_000111269.1 | -
Glutamine Synthetase | ATP + L-glutamate + Ammonium => ADP + L-glutamine + H+ + phosphate | cytosol | 6.3.1.2 | 1240777.3.1702_18.peg | -
glutaminase | L-glutamine + H2O => L-glutamate + Ammonium | cytosol | 1.4.1.13, 1.4.7.1, 3.5.1.2, 3.5.1.38, 4.3.3.6, 6.3.4.2, 6.3.5.2, 6.3.5.4, 6.3.5.5 | 1240777.3.2899.peg or 1240777.3.3502.peg | -
Glutamate Decarboxylase | L-glutamate + H+ => 4-Aminobutanoate + CO2 | cytosol | 4.1.1.15 | (BAE63_RS14245 or BAE63_RS06145) or (WP_001295380.1 or WP_000978647.1) | -
glutamate dehydrogenase (NADP) | L-glutamate + H2O + NADP+ <=> 2-Oxoglutarate + H+ + NADPH + Ammonium | cytosol | 1.4.1.4 | 1240777.3.4434_8.peg | -
L-Glutamate:NADP+ oxidoreductase (transaminating) | 2 L-glutamate + NADP+ <=> 2-Oxoglutarate + L-glutamine + H+ + NADPH | cytosol | 1.4.1.13 | (BAE63_RS27235 or BAE63_RS04515) and BAE63_RS04510 | -
glutamate synthase (NADH2) | 2-Oxoglutarate + L-glutamine + H+ + NADH => 2 L-glutamate + NAD+ | cytosol | 1.4.1.13 | 1240777.3.484_2.peg or 1240777.3.5265_2.peg or 1240777.3.940_1.peg or 1240777.3.941_2.peg | -
1-pyrroline-5-carboxylate dehydrogenase | 1-Pyrroline-5-carboxylate + 2 H2O + NAD+ => L-glutamate + H+ + NADH | cytosol | 1.5.1.12 | BAE63_RS20730 | -
1-pyrroline-5-carboxylate dehydrogenase | L-Glutamate 5-semialdehyde + H2O + NAD+ => L-glutamate + 2 H+ + NADH | cytosol | 1.5.1.12 | BAE63_RS20730 | -

Genes: BAE63_RS09975, BAE63_RS27375, 1240777.3.5073.peg, BAE63_RS02515, WP_000111269.1, 1240777.3.1702_18.peg, BAE63_RS14245, BAE63_RS06145, WP_001295380.1, WP_000978647.1, 1240777.3.4434_8.peg, BAE63_RS27175, 1240777.3.2899.peg, 1240777.3.3502.peg, BAE63_RS27235, BAE63_RS04515, BAE63_RS04510, 1240777.3.1813.peg, 1240777.3.484_2.peg, 1240777.3.5265_2.peg, 1240777.3.940_1.peg, 1240777.3.941_2.peg, BAE63_RS20730